AGORA 1.03 Bacteroides ovatus ATCC 8483: Fructose and mannose metabolism
Organism: Bacteroides ovatus ATCC 8483
15 reactions and 16 genes.

reaction | equation | compartment | EC | gene rule | PMID
D-Fructose 1-Phosphate D-Glyceraldehyde-3-Phosphate-Lyase | D-Fructose 1-phosphate ⇌ Dihydroxyacetone phosphate + D-Glyceraldehyde | cytosol | 4.1.2.13 | 411476.11.peg.3788 | -
L-fuculose 1-phosphate aldolase | L-Fuculose 1-phosphate ⇌ Dihydroxyacetone phosphate + (S)-lactaldehyde | cytosol | 4.1.2.17 | 411476.11.peg.3282 | -
Rhamnulose-1-phosphate aldolase | L-Rhamnulose 1-phosphate ⇌ Dihydroxyacetone phosphate + (S)-lactaldehyde | cytosol | 4.1.2.19 | 411476.11.peg.3052 | -
L-fucose isomerase | L-fucose ⇌ L-fuculose | cytosol | 5.3.1.3 | 411476.11.peg.3281 | -
L-fuculokinase | ATP + L-fuculose → ADP + L-Fuculose 1-phosphate + proton | cytosol | 2.7.1.51 | 411476.11.peg.3283 | -
GDP-L-Fucose Synthase | GDP-4-dehydro-6-deoxy-alpha-D-mannose(2-) + proton + Nicotinamide adenine dinucleotide phosphate - reduced → GDP-L-fucose(2-) + Nicotinamide adenine dinucleotide phosphate | cytosol | 1.1.1.271 | 411476.11.peg.1837 | -
Hexokinase (D-Mannose:ATP) | ATP + D-Mannose → ADP + proton + D-Mannose 6-phosphate | cytosol | 2.7.1.1, 2.7.1.7 | - | -
Mannose-6-Phosphate Isomerase | D-Mannose 6-phosphate ⇌ D-Fructose 6-phosphate | cytosol | 5.3.1.8 | 411476.11.peg.1586 | -
Phosphomannomutase | D-Mannose 1-phosphate ⇌ D-Mannose 6-phosphate | cytosol | 5.4.2.8 | 411476.11.peg.1459 | -
Mannose-1-Phosphate Guanylyltransferase (GDP) | GDP + proton + D-Mannose 1-phosphate → GDP-alpha-D-mannose(2-) + hydrogenphosphate | cytosol | 2.7.7.22 | 411476.11.peg.3169 or 411476.11.peg.715 | -
D-mannitol dehydrogenase | D-Mannitol + Nicotinamide adenine dinucleotide ⇌ D-Fructose + proton + Nicotinamide adenine dinucleotide - reduced | cytosol | - | 411476.11.peg.2628 | -
Hexokinase (D-Fructose:ATP) | ATP + D-Fructose → ADP + D-Fructose 6-phosphate + proton | cytosol | 2.7.1.1, 2.7.1.4 | 411476.11.peg.1977 or 411476.11.peg.3836 | -
xylose isomerase | D-glucose ⇌ D-Fructose | cytosol | 5.3.1.5 | 411476.11.peg.266 | -
L-rhamnose isomerase | L-Rhamnose ⇌ L-Rhamnulose | cytosol | 5.3.1.14 | 411476.11.peg.3050 | -
rhamnulokinase | ATP + L-Rhamnulose → ADP + proton + L-Rhamnulose 1-phosphate | cytosol | 2.7.1.5 | 411476.11.peg.3049 | -